One subsystem of YL58 (AGStecher/OMM12-Resource), a genome-scale metabolic model of Blautia producta: 4 reactions and 2 genes.

- 2-Oxoglutarate + L-Tryptophan <=> L-Glutamate + Indolepyruvate in the cytosol. L-Tryptophan:2-oxoglutarate aminotransferase (EC 2.6.1.1, 2.6.1.57, 2.6.1.27), encoded by QQQ92726_1. KEGG R00684; MetaNetX MNXR104947.
- 2-Oxoglutarate + L-Phenylalanine <=> L-Glutamate + Phenylpyruvate in the cytosol. L-Phenylalanine:2-oxoglutarate aminotransferase (EC 2.6.1.1, 2.6.1.57, 2.6.1.27), encoded by QQQ92726_1. MetaNetX MNXR102631.
- 2-Oxoglutarate + 5-Hydroxy-L-tryptophan <=> L-Glutamate + 5-Hydroxyindolepyruvate in the cytosol. 5-Hydroxy-L-tryptophan:2-oxoglutarate aminotransferase (EC 2.6.1.1, 2.6.1.57, 2.6.1.27), encoded by QQQ92726_1. MetaNetX MNXR107675.
- H2O + NAD + alpha-Tolualdehyde <=> H+ + NADH + PACT in the cytosol. Phenylacetaldehyde:NAD+ oxidoreductase (EC 1.2.1.5), encoded by QQQ94016_1. KEGG R02536; MetaNetX MNXR95743.

Genes: QQQ92726_1, QQQ94016_1

Subsystem: L-phenylalanine degradation II (anaerobic)